AGORA2 Lactobacillus rhamnosus R0011: Glycerophospholipid metabolism (part 1 of 2)
Organism: Lactobacillus rhamnosus R0011
174 reactions and 56 genes.
Reactions are grouped by the subsystem they have in other AGORA2 strains.

1. 14-methyl-hexa-decanoyl-ACP[acyl-carrier-protein] transferase (AIHPDCOATA), EC 2.3.1.180
   14-methyl-hexa-decanoyl-ACP + CoA <-> acyl carrier protein + fa12coa,Anteiso-C17:0 CoA Anteisoheptadecanoyl-CoA  (cytoplasm)
   Genes: R0011_RS01495

2. 2-methylbutanoyl-CoA[acyl-carrier-protein] transferase (2MBCOATA), EC 2.3.1.180
   2-methylbutanoyl-CoA(4-) + acyl carrier protein <-> 2-methylbutanoyl-ACP,2-methylbutyryl-ACP + CoA  (cytoplasm)
   Genes: R0011_RS01495

3. 12-methyl-tetra-decanoyl-ACP[acyl-carrier-protein] transferase (AIPDCOATA), EC 2.3.1.180
   12-methyl-tetra-decanoyl-ACP + CoA <-> acyl carrier protein + fa4coa,Anteiso-C15:0 CoA Anteisopentadecanoyl-CoA  (cytoplasm)
   Genes: R0011_RS01495

4. 2-methylpropionyl-CoA[acyl-carrier-protein] transferase (IBCOATA), EC 2.3.1.180
   acyl carrier protein + isobutyryl-CoA(4-) <-> 2-methylpropionyl-ACP,isobutyryl-ACP + CoA  (cytoplasm)
   Genes: R0011_RS01495

5. 14-methyl-pentadecanoyl-ACP[acyl-carrier-protein] transferase (IHDCOATA), EC 2.3.1.180
   14-methyl-pentadecanoyl-ACP + CoA <-> acyl carrier protein + fa6coa,Iso-C16:0 CoA Isohexadecanoyl-CoA  (cytoplasm)
   Genes: R0011_RS01495

6. 15-methyl-hexa-decanoyl-ACP[acyl-carrier-protein] transferase (IHPDCOATA), EC 2.3.1.180
   15-methyl-hexa-decanoyl-ACP + CoA <-> acyl carrier protein + fa11coa, Iso-C17:0 CoA Isoheptadecanoyl-CoA  (cytoplasm)
   Genes: R0011_RS01495

7. 13-methyl-tetra-decanoyl-ACP[acyl-carrier-protein] transferase (IPDCOATA), EC 2.3.1.180
   13-methyl-tetra-decanoyl-ACP + CoA <-> acyl carrier protein + fa3coa,Iso-C15:0 CoA Isopentadecanoyl-CoA  (cytoplasm)
   Genes: R0011_RS01495

8. 12-methyl-tridecanoyl-ACP[acyl-carrier-protein] transferase (ITDCOATA), EC 2.3.1.180
   12-methyl-tridecanoyl-ACP + CoA <-> acyl carrier protein + fa1coa,Iso-C14:0 CoA Isotetradecanoyl-CoA  (cytoplasm)
   Genes: R0011_RS01495

9. 3-methylbutanoyl-CoA[acyl-carrier-protein] transferase (IVCOATA), EC 2.3.1.180
   acyl carrier protein + Isovaleryl-CoA <-> 3-methylbutanoyl-ACP,isovaleryl-ACP + CoA  (cytoplasm)
   Genes: R0011_RS01495

10. hexadecanoyl-ACP[acyl-carrier-protein] transferase (PMTCOATA), EC 2.3.1.180
   CoA + Palmitoyl-ACP (n-C16:0ACP) <-> acyl carrier protein + Palmitoyl-CoA (n-C16:0CoA)  (cytoplasm)
   Genes: R0011_RS01495

11. stearyl-ACP[acyl-carrier-protein] transferase (STCOATA), EC 2.3.1.180
   CoA + Octadecanoyl-ACP (n-C18:0ACP) <-> acyl carrier protein + Stearoyl-CoA (n-C18:0CoA)  (cytoplasm)
   Genes: R0011_RS01495

12. tetradecanoyl-ACP[acyl-carrier-protein] transferase (TDCOATA), EC 2.3.1.180
   CoA + Myristoyl-ACP (n-C14:0ACP) <-> acyl carrier protein + Tetradecanoyl-CoA (n-C14:0CoA)  (cytoplasm)
   Genes: R0011_RS01495

13. myristoyl-1-acylglycerol-3-phosphate O-acyltransferase (ACOAAGPAT140), EC 2.3.1.51
   1-tetradecanoyl-sn-glycerol 3-phosphate + Tetradecanoyl-CoA (n-C14:0CoA) -> CoA + 1,2-ditetradecanoyl-sn-glycerol 3-phosphate  (cytoplasm)
   Genes: WP_005711815.1 or R0011_RS10125 or EL173_RS08335 [WP_005689620.1] or WP_005711821.1

14. CDP-diacylglycerol synthetase (n-C14:0) (DASYN140), EC 2.7.7.41
   CTP + H+ + 1,2-ditetradecanoyl-sn-glycerol 3-phosphate -> CDP-1,2-ditetradecanoylglycerol + Diphosphate  (cytoplasm)
   Genes: WP_005711688.1 or R0011_RS10165

15. Phosphatidylglycerol synthase (n-C14:0) (PGSA140), EC 2.7.8.5
   CDP-1,2-ditetradecanoylglycerol + Glycerol 3-phosphate -> CMP + H+ + Phosphatidylglycerophosphate (ditetradecanoyl, n-C14:0)  (cytoplasm)
   Genes: R0011_RS13155 or WP_005713297.1

16. phosphatidylglycerol phosphate phosphatase (n-C14:0) (PGPP140), EC 3.1.3.27
   H2O + Phosphatidylglycerophosphate (ditetradecanoyl, n-C14:0) -> Phosphatidylglycerol (ditetradecanoyl, n-C14:0) + phosphate  (cytoplasm)
   Genes: EL173_RS04050 [WP_005685566.1]

17. myristoyl-cardiolipin synthase (CLPNS140), EC 2.7.8.-
   2 Phosphatidylglycerol (ditetradecanoyl, n-C14:0) <-> cardiolipin (tetratetradecanoyl, n-C14:0) + Glycerol  (cytoplasm)
   Genes: R0011_RS11650 or R0011_RS10735

18. palmitoyl-cardiolipin synthase (CLPNS160), EC 2.7.8.-
   2 Phosphatidylglycerol (dihexadecanoyl, n-C16:0) <-> cardiolipin (tetrahexadecanoyl, n-C16:0) + Glycerol  (cytoplasm)
   Genes: R0011_RS10735 or R0011_RS11650

19. stearoyl-cardiolipin synthase (CLPNS180), EC 2.7.8.-
   2 Phosphatidylglycerol (dioctadecanoyl, n-C18:0) <-> cardiolipin (tetraoctadecanoyl, n-C18:0) + Glycerol  (cytoplasm)
   Genes: R0011_RS11650 or R0011_RS10735

20. anteisopentadecanoyl-cardiolipin synthase (CLPNSAI15), EC 2.7.8.-
   2 Phosphatidylglycerol (12-methyl-tetradecanoyl, anteiso-C15) <-> cardiolipin (12-methyl-tetradecanoyl, anteiso-C15) + Glycerol  (cytoplasm)
   Genes: R0011_RS10735 or R0011_RS11650

21. anteisoheptadecanoyl-cardiolipin synthase (CLPNSAI17), EC 2.7.8.-
   2 Phosphatidylglycerol (14-methyl-hexadecanoyl, anteiso-C17) <-> cardiolipin (14-methyl-hexadecanoyl, anteiso-C17) + Glycerol  (cytoplasm)
   Genes: R0011_RS11650 or R0011_RS10735

22. isotetradecanoyl-cardiolipin synthase (CLPNSI14), EC 2.7.8.-
   2 Phosphatidylglycerol (12-methyltridecanoyl, iso-C14) <-> cardiolipin (12-methyl-tridecanoyl, iso-C14) + Glycerol  (cytoplasm)
   Genes: R0011_RS10735 or R0011_RS11650

23. isopentadecanoyl-cardiolipin synthase (CLPNSI15), EC 2.7.8.-
   2 Phosphatidylglycerol (13-methyltetradecanoyl, iso-C15) <-> cardiolipin (13-methyl-tetradecanoyl, iso-C15) + Glycerol  (cytoplasm)
   Genes: R0011_RS11650 or R0011_RS10735

24. isohexadecanoyl-cardiolipin synthase (CLPNSI16), EC 2.7.8.-
   2 Phosphatidylglycerol (14-methylpentadecanoyl, iso-C16) <-> cardiolipin (14-methyl-pentadecanoyl, iso-C16) + Glycerol  (cytoplasm)
   Genes: R0011_RS11650 or R0011_RS10735

25. isoheptadecanoyl-cardiolipin synthase (CLPNSI17), EC 2.7.8.-
   2 Phosphatidylglycerol (15-methyl-hexadecanoyl, iso-C17) <-> cardiolipin (15-methyl-hexadecanoyl, iso-C17) + Glycerol  (cytoplasm)
   Genes: R0011_RS10735 or R0011_RS11650

26. Glycerol dehydrogenase (GLYCDx), EC 1.1.1.6
   Glycerol + NAD+ -> glycerone + H+ + NADH  (cytoplasm)
   Genes: R0011_RS07130 or R0011_RS07130

27. Glycerol Kinase (GLYK), EC 2.7.1.30
   ATP + Glycerol -> ADP + Glycerol 3-phosphate + H+  (cytoplasm)
   Genes: R0011_RS04380 or WP_005684152.1 or WP_005714156.1 or R0011_RS08270

28. glycerol-3-phosphate acyltransferase (C12:0) (G3PAT120), EC 2.3.1.15
   Dodecanoyl-ACP (n-C12:0ACP) + Glycerol 3-phosphate -> 1-acyl-sn-glycerol 3-phosphate(2-) + acyl carrier protein  (cytoplasm)
   Genes: R0011_RS10005 and R0011_RS10975

29. 1-tetradecanoyl-sn-glycerol 3-phosphate O-acyltransferase (n-C12:0) (AGPAT120), EC 2.3.1.51
   1-acyl-sn-glycerol 3-phosphate(2-) + Dodecanoyl-ACP (n-C12:0ACP) -> acyl carrier protein + 1,2-didodecanoyl-sn-glycerol 3-phosphate  (cytoplasm)
   Genes: EL173_RS08335 [WP_005689620.1] or WP_005711821.1 or R0011_RS10125 or WP_005711815.1

30. CDP-diacylglycerol synthetase (n-C12:0) (DASYN120), EC 2.7.7.41
   CTP + H+ + 1,2-didodecanoyl-sn-glycerol 3-phosphate -> CDP-1,2-didodecanoylglycerol + Diphosphate  (cytoplasm)
   Genes: R0011_RS10165 or WP_005711688.1

31. Phosphatidylglycerol synthase (n-C12:0) (PGSA120), EC 2.7.8.5
   CDP-1,2-didodecanoylglycerol + Glycerol 3-phosphate -> CMP + H+ + Phosphatidylglycerophosphate (didodecanoyl, n-C12:0)  (cytoplasm)
   Genes: R0011_RS13155 or WP_005713297.1

32. phosphatidylglycerol phosphate phosphatase (n-C14:0) (PGPP120), EC 3.1.3.27
   H2O + Phosphatidylglycerophosphate (didodecanoyl, n-C12:0) -> Phosphatidylglycerol (didodecanoyl, n-C12:0) + phosphate  (cytoplasm)
   Genes: EL173_RS04050 [WP_005685566.1]

33. Lysophospholipase L1 (2-acylglycerophosphotidate, n-C12:0) (LPLIPAL1A120), EC 3.1.1.5
   1-acyl-sn-glycerol 3-phosphate(2-) + H2O -> laurate + Glycerol 3-phosphate + H+  (cytoplasm)
   Genes: WP_005710361.1

34. glycerol-3-phosphate acyltransferase (C14:0) (G3PAT140), EC 2.3.1.15
   Glycerol 3-phosphate + Myristoyl-ACP (n-C14:0ACP) -> 1-tetradecanoyl-sn-glycerol 3-phosphate + acyl carrier protein  (cytoplasm)
   Genes: R0011_RS10975 and R0011_RS10005

35. 1-tetradecanoyl-sn-glycerol 3-phosphate O-acyltransferase (n-C14:0) (AGPAT140), EC 2.3.1.51
   1-tetradecanoyl-sn-glycerol 3-phosphate + Myristoyl-ACP (n-C14:0ACP) -> acyl carrier protein + 1,2-ditetradecanoyl-sn-glycerol 3-phosphate  (cytoplasm)
   Genes: WP_005711821.1 or EL173_RS08335 [WP_005689620.1] or R0011_RS10125 or WP_005711815.1

36. Lysophospholipase L1 (2-acylglycerophosphotidate, n-C14:0) (LPLIPAL1A140), EC 3.1.1.5
   1-tetradecanoyl-sn-glycerol 3-phosphate + H2O -> Glycerol 3-phosphate + H+ + tetradecanoate (n-C14:0)  (cytoplasm)
   Genes: WP_005710361.1

37. glycerol-3-phosphate acyltransferase (C14:1) (G3PAT141), EC 2.3.1.15
   Glycerol 3-phosphate + cis-tetradec-7-enoyl-[acyl-carrier protein] (n-C14:1) -> 1-tetradec-7-enoyl-sn-glycerol 3-phosphate + acyl carrier protein  (cytoplasm)
   Genes: R0011_RS10975 and R0011_RS10005

38. 1-tetradec-7-enoyl-sn-glycerol 3-phosphate O-acyltransferase (n-C14:1) (AGPAT141), EC 2.3.1.51
   1-tetradec-7-enoyl-sn-glycerol 3-phosphate + cis-tetradec-7-enoyl-[acyl-carrier protein] (n-C14:1) -> acyl carrier protein + 1,2-ditetradec-7-enoyl-sn-glycerol 3-phosphate  (cytoplasm)
   Genes: WP_005711821.1 or EL173_RS08335 [WP_005689620.1] or R0011_RS10125 or WP_005711815.1

39. CDP-diacylglycerol synthetase (n-C14:1) (DASYN141), EC 2.7.7.41
   CTP + H+ + 1,2-ditetradec-7-enoyl-sn-glycerol 3-phosphate -> CDP-1,2-ditetradec-7-enoylglycerol + Diphosphate  (cytoplasm)
   Genes: R0011_RS10165 or WP_005711688.1

40. Phosphatidylglycerol synthase (n-C14:1) (PGSA141), EC 2.7.8.5
   CDP-1,2-ditetradec-7-enoylglycerol + Glycerol 3-phosphate -> CMP + H+ + Phosphatidylglycerophosphate (ditetradec-7-enoyl, n-C14:1)  (cytoplasm)
   Genes: WP_005713297.1 or R0011_RS13155

41. phosphatidylglycerol phosphate phosphatase (n-C14:1) (PGPP141), EC 3.1.3.27
   H2O + Phosphatidylglycerophosphate (ditetradec-7-enoyl, n-C14:1) -> Phosphatidylglycerol (ditetradec-7-enoyl, n-C14:1) + phosphate  (cytoplasm)
   Genes: EL173_RS04050 [WP_005685566.1]

42. Lysophospholipase L1 (2-acylglycerophosphotidate, n-C14:1) (LPLIPAL1A141), EC 3.1.1.5
   1-tetradec-7-enoyl-sn-glycerol 3-phosphate + H2O -> Glycerol 3-phosphate + H+ + tetradecenoate (n-C14:1)  (cytoplasm)
   Genes: WP_005710361.1

43. glycerol-3-phosphate acyltransferase (C16:0) (G3PAT160), EC 2.3.1.15
   Glycerol 3-phosphate + Palmitoyl-ACP (n-C16:0ACP) -> 1-hexadecanoyl-sn-glycerol 3-phosphate + acyl carrier protein  (cytoplasm)
   Genes: R0011_RS10005 and R0011_RS10975

44. palmitoyl-1-acylglycerol-3-phosphate O-acyltransferase (ACOAAGPAT160), EC 2.3.1.51
   1-hexadecanoyl-sn-glycerol 3-phosphate + Palmitoyl-CoA (n-C16:0CoA) -> CoA + 1,2-dihexadecanoyl-sn-glycerol 3-phosphate  (cytoplasm)
   Genes: EL173_RS08335 [WP_005689620.1] or WP_005711821.1 or R0011_RS10125 or WP_005711815.1

45. CDP-diacylglycerol synthetase (n-C16:0) (DASYN160), EC 2.7.7.41
   CTP + H+ + 1,2-dihexadecanoyl-sn-glycerol 3-phosphate -> CDP-1,2-dihexadecanoylglycerol + Diphosphate  (cytoplasm)
   Genes: WP_005711688.1 or R0011_RS10165

46. Phosphatidylglycerol synthase (n-C16:0) (PGSA160), EC 2.7.8.5
   CDP-1,2-dihexadecanoylglycerol + Glycerol 3-phosphate -> CMP + H+ + Phosphatidylglycerophosphate (dihexadecanoyl, n-C16:0)  (cytoplasm)
   Genes: R0011_RS13155 or WP_005713297.1

47. phosphatidylglycerol phosphate phosphatase (n-C16:0) (PGPP160), EC 3.1.3.27
   H2O + Phosphatidylglycerophosphate (dihexadecanoyl, n-C16:0) -> Phosphatidylglycerol (dihexadecanoyl, n-C16:0) + phosphate  (cytoplasm)
   Genes: EL173_RS04050 [WP_005685566.1]

48. 1-hexadecanoyl-sn-glycerol 3-phosphate O-acyltransferase (n-C16:0) (AGPAT160), EC 2.3.1.51
   1-hexadecanoyl-sn-glycerol 3-phosphate + Palmitoyl-ACP (n-C16:0ACP) -> acyl carrier protein + 1,2-dihexadecanoyl-sn-glycerol 3-phosphate  (cytoplasm)
   Genes: WP_005711821.1 or EL173_RS08335 [WP_005689620.1] or R0011_RS10125 or WP_005711815.1

49. Lysophospholipase L1 (2-acylglycerophosphotidate, n-C16:0) (LPLIPAL1A160), EC 3.1.1.5
   1-hexadecanoyl-sn-glycerol 3-phosphate + H2O -> Glycerol 3-phosphate + H+ + Hexadecanoate (n-C16:0)  (cytoplasm)
   Genes: WP_005710361.1

50. glycerol-3-phosphate acyltransferase (C16:1) (G3PAT161), EC 2.3.1.15
   Glycerol 3-phosphate + cis-hexadec-9-enoyl-[acyl-carrier protein] (n-C16:1) -> 1-hexadec-9-enoyl-sn-glycerol 3-phosphate + acyl carrier protein  (cytoplasm)
   Genes: R0011_RS10005 and R0011_RS10975

51. 1-hexadec-7-enoyl-sn-glycerol 3-phosphate O-acyltransferase (n-C16:1) (AGPAT161), EC 2.3.1.51
   1-hexadec-9-enoyl-sn-glycerol 3-phosphate + cis-hexadec-9-enoyl-[acyl-carrier protein] (n-C16:1) -> acyl carrier protein + 1,2-dihexadec-9-enoyl-sn-glycerol 3-phosphate  (cytoplasm)
   Genes: R0011_RS10125 or WP_005711815.1 or EL173_RS08335 [WP_005689620.1] or WP_005711821.1

52. CDP-diacylglycerol synthetase (n-C16:1) (DASYN161), EC 2.7.7.41
   CTP + H+ + 1,2-dihexadec-9-enoyl-sn-glycerol 3-phosphate -> CDP-1,2-dihexadec-9-enoylglycerol + Diphosphate  (cytoplasm)
   Genes: R0011_RS10165 or WP_005711688.1

53. Phosphatidylglycerol synthase (n-C16:1) (PGSA161), EC 2.7.8.5
   CDP-1,2-dihexadec-9-enoylglycerol + Glycerol 3-phosphate -> CMP + H+ + Phosphatidylglycerophosphate (dihexadec-9-enoyl, n-C16:1)  (cytoplasm)
   Genes: WP_005713297.1 or R0011_RS13155

54. phosphatidylglycerol phosphate phosphatase (n-C16:1) (PGPP161), EC 3.1.3.27
   H2O + Phosphatidylglycerophosphate (dihexadec-9-enoyl, n-C16:1) -> Phosphatidylglycerol (dihexadec-9-enoyl, n-C16:1) + phosphate  (cytoplasm)
   Genes: EL173_RS04050 [WP_005685566.1]

55. Lysophospholipase L1 (2-acylglycerophosphotidate, n-C16:1) (LPLIPAL1A161), EC 3.1.1.5
   1-hexadec-9-enoyl-sn-glycerol 3-phosphate + H2O -> Glycerol 3-phosphate + H+ + Hexadecenoate (n-C16:1)  (cytoplasm)
   Genes: WP_005710361.1

56. glycerol-3-phosphate acyltransferase (C18:0) (G3PAT180), EC 2.3.1.15
   Glycerol 3-phosphate + Octadecanoyl-ACP (n-C18:0ACP) -> 1-octadecanoyl-sn-glycerol 3-phosphate + acyl carrier protein  (cytoplasm)
   Genes: R0011_RS10005 and R0011_RS10975

57. stearoyl-1-acylglycerol-3-phosphate O-acyltransferase (ACOAAGPAT180), EC 2.3.1.51
   1-octadecanoyl-sn-glycerol 3-phosphate + Stearoyl-CoA (n-C18:0CoA) -> CoA + 1,2-dioctadecanoyl-sn-glycerol 3-phosphate  (cytoplasm)
   Genes: R0011_RS10125 or WP_005711815.1 or EL173_RS08335 [WP_005689620.1] or WP_005711821.1

58. CDP-diacylglycerol synthetase (n-C18:0) (DASYN180), EC 2.7.7.41
   CTP + H+ + 1,2-dioctadecanoyl-sn-glycerol 3-phosphate -> CDP-1,2-dioctadecanoylglycerol + Diphosphate  (cytoplasm)
   Genes: R0011_RS10165 or WP_005711688.1

59. Phosphatidylglycerol synthase (n-C18:0) (PGSA180), EC 2.7.8.5
   CDP-1,2-dioctadecanoylglycerol + Glycerol 3-phosphate -> CMP + H+ + Phosphatidylglycerophosphate (dioctadecanoyl, n-C18:0)  (cytoplasm)
   Genes: WP_005713297.1 or R0011_RS13155

60. phosphatidylglycerol phosphate phosphatase (n-C18:0) (PGPP180), EC 3.1.3.27
   H2O + Phosphatidylglycerophosphate (dioctadecanoyl, n-C18:0) -> Phosphatidylglycerol (dioctadecanoyl, n-C18:0) + phosphate  (cytoplasm)
   Genes: EL173_RS04050 [WP_005685566.1]

61. Phosphatidylserine syntase (n-C18:0) (PSSA180), EC 2.7.8.8
   CDP-1,2-dioctadecanoylglycerol + L-serine -> CMP + H+ + phosphatidylserine (dioctadecanoyl, n-C18:0)  (cytoplasm)

62. Phosphatidylserine decarboxylase (n-C18:0) (PSD180), EC 4.1.1.65
   H+ + phosphatidylserine (dioctadecanoyl, n-C18:0) -> CO2 + phosphatidylethanolamine (dioctadecanoyl, n-C18:0)  (cytoplasm)

63. 1-octadecanoyl-sn-glycerol 3-phosphate O-acyltransferase (n-C18:0) (AGPAT180), EC 2.3.1.51
   1-octadecanoyl-sn-glycerol 3-phosphate + Octadecanoyl-ACP (n-C18:0ACP) -> acyl carrier protein + 1,2-dioctadecanoyl-sn-glycerol 3-phosphate  (cytoplasm)
   Genes: EL173_RS08335 [WP_005689620.1] or WP_005711821.1 or WP_005711815.1 or R0011_RS10125

64. Lysophospholipase L1 (2-acylglycerophosphotidate, n-C18:0) (LPLIPAL1A180), EC 3.1.1.5
   1-octadecanoyl-sn-glycerol 3-phosphate + H2O -> Glycerol 3-phosphate + H+ + octadecanoate (n-C18:0)  (cytoplasm)
   Genes: WP_005710361.1

65. glycerol-3-phosphate acyltransferase (C18:1) (G3PAT181), EC 2.3.1.15
   Glycerol 3-phosphate + cis-octadec-11-enoyl-[acyl-carrier protein] (n-C18:1) -> 1-octadec-11-enoyl-sn-glycerol 3-phosphate + acyl carrier protein  (cytoplasm)
   Genes: R0011_RS10005 and R0011_RS10975

66. 1-octadec-7-enoyl-sn-glycerol 3-phosphate O-acyltransferase (n-C18:1) (AGPAT181), EC 2.3.1.51
   1-octadec-11-enoyl-sn-glycerol 3-phosphate + cis-octadec-11-enoyl-[acyl-carrier protein] (n-C18:1) -> acyl carrier protein + 1,2-dioctadec-11-enoyl-sn-glycerol 3-phosphate  (cytoplasm)
   Genes: WP_005711815.1 or R0011_RS10125 or WP_005711821.1 or EL173_RS08335 [WP_005689620.1]

67. CDP-diacylglycerol synthetase (n-C18:1) (DASYN181), EC 2.7.7.41
   CTP + H+ + 1,2-dioctadec-11-enoyl-sn-glycerol 3-phosphate -> CDP-1,2-dioctadec-11-enoylglycerol + Diphosphate  (cytoplasm)
   Genes: WP_005711688.1 or R0011_RS10165

68. Phosphatidylglycerol synthase (n-C18:1) (PGSA181), EC 2.7.8.5
   CDP-1,2-dioctadec-11-enoylglycerol + Glycerol 3-phosphate -> CMP + H+ + Phosphatidylglycerophosphate (dioctadec-11-enoyl, n-C18:1)  (cytoplasm)
   Genes: R0011_RS13155 or WP_005713297.1

69. phosphatidylglycerol phosphate phosphatase (n-C18:1) (PGPP181), EC 3.1.3.27
   H2O + Phosphatidylglycerophosphate (dioctadec-11-enoyl, n-C18:1) -> Phosphatidylglycerol (dioctadec-11-enoyl, n-C18:1) + phosphate  (cytoplasm)
   Genes: EL173_RS04050 [WP_005685566.1]

70. Lysophospholipase L1 (2-acylglycerophosphotidate, n-C18:1) (LPLIPAL1A181), EC 3.1.1.5
   1-octadec-11-enoyl-sn-glycerol 3-phosphate + H2O -> Glycerol 3-phosphate + H+ + octadecenoate (n-C18:1)  (cytoplasm)
   Genes: WP_005710361.1

71. anteisopentadecanoyl-glycerol-3-phosphate O-acyltransferase (G3PATAI15), EC 2.3.1.15
   fa4coa,Anteiso-C15:0 CoA Anteisopentadecanoyl-CoA + Glycerol 3-phosphate + H+ -> 1-anteisopentadecanoyl-sn-glycerol 3-phosphate (12-methyl-tetradecanoyl, anteiso-C15) + CoA  (cytoplasm)
   Genes: R0011_RS10975 and R0011_RS10005

72. anteisopentadecanoyl-1-acylglycerol-3-phosphate O-acyltransferase (ACOAAGPATAI15), EC 2.3.1.51
   1-anteisopentadecanoyl-sn-glycerol 3-phosphate (12-methyl-tetradecanoyl, anteiso-C15) + fa4coa,Anteiso-C15:0 CoA Anteisopentadecanoyl-CoA -> CoA + H+ + 1,2-dianteisopentadecanoyl-sn-glycerol 3-phosphate (12-methyl-tetradecanoyl, anteiso-C15)  (cytoplasm)
   Genes: WP_005711815.1 or R0011_RS10125 or WP_005711821.1 or EL173_RS08335 [WP_005689620.1]

73. anteisopentadecanoyl-phosphatidate cytidylyltransferase (DASYNAI15), EC 2.7.7.41
   CTP + H+ + 1,2-dianteisopentadecanoyl-sn-glycerol 3-phosphate (12-methyl-tetradecanoyl, anteiso-C15) -> CDP-1,2-dianteisopentadecanoylglycerol (12-methyl-tetradecanoyl, anteiso-C15) + Diphosphate  (cytoplasm)
   Genes: WP_005711688.1 or R0011_RS10165

74. anteisopentadecanoyl-CDPdiacylglycerolsn-glycerol-3-phosphate 3-phosphatidyltransferase (PGSAAI15), EC 2.7.8.5
   CDP-1,2-dianteisopentadecanoylglycerol (12-methyl-tetradecanoyl, anteiso-C15) + Glycerol 3-phosphate -> CMP + H+ + Phosphatidylglycerophosphate (12-methyl-tetradecanoyl, anteiso-C15)  (cytoplasm)
   Genes: R0011_RS13155 or WP_005713297.1

75. anteisopentadecanoyl-Phosphatidylglycerophosphate phosphohydrolase (PGPPAI15), EC 3.1.3.27
   H2O + Phosphatidylglycerophosphate (12-methyl-tetradecanoyl, anteiso-C15) -> Phosphatidylglycerol (12-methyl-tetradecanoyl, anteiso-C15) + phosphate  (cytoplasm)
   Genes: EL173_RS04050 [WP_005685566.1]

76. anteisoheptadecanoyl-glycerol-3-phosphate O-acyltransferase (G3PATAI17), EC 2.3.1.15
   fa12coa,Anteiso-C17:0 CoA Anteisoheptadecanoyl-CoA + Glycerol 3-phosphate -> 1-anteisoheptadecanoyl-sn-glycerol 3-phosphate (14-methyl-hexadecanoyl, anteiso-C17) + CoA  (cytoplasm)
   Genes: R0011_RS10005 and R0011_RS10975

77. anteisoheptadecanoyl-1-acylglycerol-3-phosphate O-acyltransferase (ACOAAGPATAI17), EC 2.3.1.51
   1-anteisoheptadecanoyl-sn-glycerol 3-phosphate (14-methyl-hexadecanoyl, anteiso-C17) + fa12coa,Anteiso-C17:0 CoA Anteisoheptadecanoyl-CoA -> CoA + 1,2-dianteisoheptadecanoyl-sn-glycerol 3-phosphate (14-methyl-hexadecanoyl, anteiso-C17)  (cytoplasm)
   Genes: WP_005711821.1 or EL173_RS08335 [WP_005689620.1] or WP_005711815.1 or R0011_RS10125

78. anteisoheptadecanoyl-phosphatidate cytidylyltransferase (DASYNAI17), EC 2.7.7.41
   CTP + H+ + 1,2-dianteisoheptadecanoyl-sn-glycerol 3-phosphate (14-methyl-hexadecanoyl, anteiso-C17) -> CDP-1,2-dianteisoheptadecanoylglycerol (14-methyl-hexadecanoyl, anteiso-C17) + Diphosphate  (cytoplasm)
   Genes: WP_005711688.1 or R0011_RS10165

79. anteisoheptadecanoyl-CDPdiacylglycerolsn-glycerol-3-phosphate 3-phosphatidyltransferase (PGSAAI17), EC 2.7.8.5
   CDP-1,2-dianteisoheptadecanoylglycerol (14-methyl-hexadecanoyl, anteiso-C17) + Glycerol 3-phosphate -> CMP + H+ + Phosphatidylglycerophosphate (14-methyl-hexadecanoyl, anteiso-C17)  (cytoplasm)
   Genes: R0011_RS13155 or WP_005713297.1

80. anteisoheptadecanoyl-Phosphatidylglycerophosphate phosphohydrolase (PGPPAI17), EC 3.1.3.27
   H2O + Phosphatidylglycerophosphate (14-methyl-hexadecanoyl, anteiso-C17) -> Phosphatidylglycerol (14-methyl-hexadecanoyl, anteiso-C17) + phosphate  (cytoplasm)
   Genes: EL173_RS04050 [WP_005685566.1]

81. anteisoheptadecanoyl-CDPdiacylglycerol-serine O-phosphatidyltransferase (PSSAAI17), EC 2.7.8.8
   CDP-1,2-dianteisoheptadecanoylglycerol (14-methyl-hexadecanoyl, anteiso-C17) + L-serine -> CMP + H+ + Phosphatidylserine (14-methyl-hexadecanoyl, anteiso-C17)  (cytoplasm)

82. anteisoheptadecanoyl-phosphatidylserine decarboxylase (PSDAI17), EC 4.1.1.65
   H+ + Phosphatidylserine (14-methyl-hexadecanoyl, anteiso-C17) -> CO2 + Phosphatidylethanolamine (14-methyl-hexadecanoyl, anteiso-C17)  (cytoplasm)

83. isotetradecanoyl-glycerol-3-phosphate O-acyltransferase (G3PATI14), EC 2.3.1.15
   Glycerol 3-phosphate + H+ + fa1coa,Iso-C14:0 CoA Isotetradecanoyl-CoA -> 1-isotetradecanoyl-sn-glycerol 3-phosphate (12-methyl-tridecanoyl, iso-C14) + CoA  (cytoplasm)
   Genes: R0011_RS10005 and R0011_RS10975

84. isotetradecanoyl-1-acylglycerol-3-phosphate O-acyltransferase (ACOAAGPATI14), EC 2.3.1.51
   1-isotetradecanoyl-sn-glycerol 3-phosphate (12-methyl-tridecanoyl, iso-C14) + fa1coa,Iso-C14:0 CoA Isotetradecanoyl-CoA -> CoA + H+ + 1,2-diisotetradecanoyl-sn-glycerol 3-phosphate (12-methyl-tridecanoyl, iso-C14)  (cytoplasm)
   Genes: WP_005711815.1 or R0011_RS10125 or EL173_RS08335 [WP_005689620.1] or WP_005711821.1

85. isotetradecanoyl-phosphatidate cytidylyltransferase (DASYNI14), EC 2.7.7.41
   CTP + H+ + 1,2-diisotetradecanoyl-sn-glycerol 3-phosphate (12-methyl-tridecanoyl, iso-C14) -> CDP-1,2-diisotetradecanoylglycerol (12-methyl-tridecanoyl, iso-C14) + Diphosphate  (cytoplasm)
   Genes: R0011_RS10165 or WP_005711688.1

86. isotetradecanoyl-CDPdiacylglycerolsn-glycerol-3-phosphate 3-phosphatidyltransferase (PGSAI14), EC 2.7.8.5
   CDP-1,2-diisotetradecanoylglycerol (12-methyl-tridecanoyl, iso-C14) + Glycerol 3-phosphate -> CMP + H+ + Phosphatidylglycerophosphate (12-methyltridecanoyl, iso-C14)  (cytoplasm)
   Genes: R0011_RS13155 or WP_005713297.1

87. isotetradecanoyl-Phosphatidylglycerophosphate phosphohydrolase (PGPPI14), EC 3.1.3.27
   H2O + Phosphatidylglycerophosphate (12-methyltridecanoyl, iso-C14) -> Phosphatidylglycerol (12-methyltridecanoyl, iso-C14) + phosphate  (cytoplasm)
   Genes: EL173_RS04050 [WP_005685566.1]